Metabolic pathways - Aeromonas sp. ASNIH5 (part 5 of 6)
KEGG pathway aes01100
Organism: Aeromonas sp. ASNIH5 (Prokaryotes > Bacteria > other Gammaproteobacteria > Aeromonas)
Genes are placed on KEGG's reference pathway by orthology. The organism may not use every step.
Only part of this genome's gene assignments is listed here.

Further reactions
L-erythro-4-Hydroxyglutamate <=> L-4-Hydroxyglutamate semialdehyde. L-erythro-4-Hydroxyglutamate + NADH + H+ <=> L-4-Hydroxyglutamate semialdehyde + NAD+ + H2O (R05051, EC 1.2.1.88). Catalysed by RHH-type transcriptional regulator, proline utilization regulon repressor / proline dehydrogenase / delta 1-pyrroline-5-carboxylate dehydrogenase: putA.
Glycine <=> L-2-Amino-3-oxobutanoic acid. Acetyl-CoA + Glycine <=> CoA + L-2-Amino-3-oxobutanoic acid (R00371, EC 2.3.1.29). Catalysed by glycine C-acetyltransferase: C2U30_15095.
Ammonia <=> Carbamoyl phosphate. ATP + Ammonia + HCO3- <=> ADP + Carbamoyl phosphate + H2O (R00150, EC 2.7.2.2). Catalysed by carbamate kinase: arcC (C2U30_12985).
Acetate <=> Acetyl adenylate. ATP + Acetate <=> Diphosphate + Acetyl adenylate (R00316, EC 6.2.1.1). Catalysed by acetyl-CoA synthetase: acs.
Acetyl adenylate <=> Acetyl-CoA. Acetyl adenylate + CoA <=> AMP + Acetyl-CoA (R00236, EC 6.2.1.1). Catalysed by acetyl-CoA synthetase: acs.
Acetaldehyde <=> Acetate. Acetaldehyde + NADP+ + H2O <=> Acetate + NADPH + H+ (R00711, EC 1.2.1.-). Catalysed by aldehyde dehydrogenase: C2U30_20815.
Acetyl phosphate <=> Acetate. Acetyl phosphate + H2O <=> Acetate + Orthophosphate (R00317, EC 3.6.1.7). Catalysed by acylphosphatase: C2U30_03030.
Pyruvate <=> Acetyl-CoA. Acetyl-CoA + Formate <=> CoA + Pyruvate (R00212, EC 2.3.1.54). Catalysed by formate C-acetyltransferase: pflB (C2U30_04315).
Pyruvate <=> (R)-Lactate. (R)-Lactate + Acceptor <=> Pyruvate + Reduced acceptor (R00297, EC 1.1.99.6). Catalysed by D-lactate dehydrogenase: C2U30_05035.
Pyruvate <=> (R)-Lactate. (R)-Lactate + NAD+ <=> Pyruvate + NADH + H+ (R00704, EC 1.1.1.28). Catalysed by D-lactate dehydrogenase: C2U30_09520, C2U30_13260.
Pyruvate <=> L-Cysteine. L-Cysteine + H2O <=> Hydrogen sulfide + Pyruvate + Ammonia (R00782, EC 4.4.1.13). Catalysed by cysteine-S-conjugate beta-lyase: C2U30_07440.
L-Cystine <=> Thiocysteine. L-Cystine + H2O <=> Pyruvate + Ammonia + Thiocysteine (R02408, EC 4.4.1.13). Catalysed by cysteine-S-conjugate beta-lyase: C2U30_07440.
L-Cysteate <=> 3-Sulfopyruvate. L-Cysteate + 2-Oxoglutarate <=> 3-Sulfopyruvate + L-Glutamate (R02433, EC 2.6.1.1). Catalysed by aspartate aminotransferase: C2U30_00240.
D-Alanine <=> D-Alanyl-D-alanine. ATP + 2 D-Alanine <=> ADP + Orthophosphate + D-Alanyl-D-alanine (R01150, EC 6.3.2.4). Catalysed by D-alanine-D-alanine ligase: C2U30_02060.
L-Cysteine <=> D-Cysteine (R00903, EC 5.1.1.10). Catalysed by amino-acid racemase: alr.
3-Sulfinylpyruvate <=> 3-Sulfino-L-alanine. 3-Sulfino-L-alanine + 2-Oxoglutarate <=> 3-Sulfinylpyruvate + L-Glutamate (R02619, EC 2.6.1.1). Catalysed by aspartate aminotransferase: C2U30_00240.
L-Cysteine + [Enzyme]-cysteine <=> [Enzyme]-S-sulfanylcysteine. [Enzyme]-cysteine + L-Cysteine <=> [Enzyme]-S-sulfanylcysteine + L-Alanine (R07460, EC 2.8.1.7). Catalysed by cysteine desulfurase: C2U30_01185.
3-Sulfino-L-alanine <=> Hypotaurine. 3-Sulfino-L-alanine <=> Hypotaurine + CO2 (R02466, EC 4.1.1.15). Catalysed by glutamate decarboxylase: C2U30_09980.
Taurine <=> L-Cysteate. L-Cysteate <=> Taurine + CO2 (R01682, EC 4.1.1.15). Catalysed by glutamate decarboxylase: C2U30_09980.
Mercaptopyruvate <=> L-Cysteine. L-Cysteine + 2-Oxoglutarate <=> Mercaptopyruvate + Glutamate (R00896, EC 2.6.1.1). Catalysed by aspartate aminotransferase: C2U30_00240.
Phosphoenolpyruvate <=> Pyruvate. Nucleoside triphosphate + Pyruvate <=> NDP + Phosphoenolpyruvate (R02320, EC 2.7.1.40). Catalysed by pyruvate kinase: C2U30_21520, pyk.
Oxaloacetate <=> L-Aspartate. L-Aspartate + H2O + Oxygen <=> Oxaloacetate + Ammonia + Hydrogen peroxide (R00357, EC 1.4.3.16). Catalysed by L-aspartate oxidase: C2U30_10590.
Glyoxylate <=> Glycolate. Glycolate + NAD+ <=> Glyoxylate + NADH + H+ (R00717, EC 1.1.1.29). Catalysed by glycerate dehydrogenase: C2U30_08120.
2-Oxoglutarate <=> Succinyl-CoA. 2-Oxoglutarate + CoA + NAD+ <=> Succinyl-CoA + CO2 + NADH + H+ (R08549, EC 1.2.1.105). Catalysed by dihydrolipoyl dehydrogenase: lpdA; 2-oxoglutarate dehydrogenase E2 component (dihydrolipoamide succinyltransferase): C2U30_04390.
D-Glutamate <=> D-Glutamine. D-Glutamine + H2O <=> D-Glutamate + Ammonia (R01579, EC 3.5.1.2). Catalysed by glutaminase: C2U30_09755.
L-Glutamine <=> D-Glutamine (R00579, EC 5.1.1.10). Catalysed by amino-acid racemase: alr.
2-Methylprop-2-enoyl-CoA <=> (S)-3-Hydroxyisobutyryl-CoA. 2-Methylprop-2-enoyl-CoA + H2O <=> (S)-3-Hydroxyisobutyryl-CoA (R04224, EC 4.2.1.17). Catalysed by 3-hydroxyacyl-CoA dehydrogenase / enoyl-CoA hydratase / 3-hydroxybutyryl-CoA epimerase: fadJ; 3-hydroxyacyl-CoA dehydrogenase / enoyl-CoA hydratase / 3-hydroxybutyryl-CoA epimerase / enoyl-CoA isomerase: fadB.
(S)-3-Hydroxyisobutyrate <=> (S)-Methylmalonate semialdehyde. (S)-3-Hydroxyisobutyrate + NAD+ <=> (S)-Methylmalonate semialdehyde + NADH + H+ (R05066, EC 1.1.1.31). Catalysed by 3-hydroxyisobutyrate dehydrogenase: mmsB (C2U30_03795).
(S)-Methylmalonate semialdehyde <=> Propanoyl-CoA. (S)-Methylmalonate semialdehyde + CoA + NAD+ <=> Propanoyl-CoA + CO2 + NADH + H+ (R00935, EC 1.2.1.27). Catalysed by malonate-semialdehyde dehydrogenase (acetylating) / methylmalonate-semialdehyde dehydrogenase: mmsA.
(S)-Methylmalonate semialdehyde <=> L-3-Aminoisobutanoate. L-Alanine + (S)-Methylmalonate semialdehyde <=> Pyruvate + L-3-Aminoisobutanoate (R04187, EC 2.6.1.18). Catalysed by beta-alanine--pyruvate transaminase: C2U30_15500.
(S)-Methylmalonate semialdehyde <=> L-3-Aminoisobutanoate. L-3-Aminoisobutanoate + 2-Oxoglutarate <=> (S)-Methylmalonate semialdehyde + L-Glutamate (R04188, EC 2.6.1.22). Catalysed by 4-aminobutyrate aminotransferase / (S)-3-amino-2-methylpropionate transaminase / 5-aminovalerate transaminase: gabT.
2-Methylpropanoyl-CoA <=> [Dihydrolipoyllysine-residue (2-methylpropanoyl)transferase] S-(2-methylpropanoyl)dihydrolipoyllysine. 2-Methylpropanoyl-CoA + Enzyme N6-(dihydrolipoyl)lysine <=> CoA + [Dihydrolipoyllysine-residue (2-methylpropanoyl)transferase] S-(2-methylpropanoyl)dihydrolipoyllysine (R02662, EC 2.3.1.168). Catalysed by 2-oxoisovalerate dehydrogenase E2 component (dihydrolipoyl transacylase): C2U30_22290.
Phenylpyruvate <=> 2-Hydroxyphenylacetate. Phenylpyruvate + Oxygen <=> 2-Hydroxyphenylacetate + CO2 (R01372, EC 1.13.11.27). Catalysed by 4-hydroxyphenylpyruvate dioxygenase: hppD.
L-Phenylalanine <=> 2-Phenylacetamide. L-Phenylalanine + Oxygen <=> 2-Phenylacetamide + CO2 (R00698, EC 1.11.1.21). Catalysed by catalase-peroxidase: katG (C2U30_01605).
4-Coumaryl alcohol <=> p-Hydroxyphenyl lignin (R04007, EC 1.11.1.21). Catalysed by catalase-peroxidase: katG.
Coniferyl alcohol <=> Guaiacyl lignin (R02596, EC 1.11.1.21). Catalysed by catalase-peroxidase: katG.
Sinapyl alcohol <=> Syringyl lignin (R03919, EC 1.11.1.21). Catalysed by catalase-peroxidase: katG.
Itaconate <=> Itaconyl-CoA. ATP + Itaconate + CoA <=> ADP + Orthophosphate + Itaconyl-CoA (R02404, EC 6.2.1.5). Catalysed by succinyl-CoA synthetase alpha subunit: C2U30_04380.
Glycerone phosphate <=> Methylglyoxal. Glycerone phosphate <=> Methylglyoxal + Orthophosphate (R01016, EC 4.2.3.3). Catalysed by methylglyoxal synthase: C2U30_11305.
GTP <=> Guanosine 3'-diphosphate 5'-triphosphate. ATP + GTP <=> AMP + Guanosine 3'-diphosphate 5'-triphosphate (R00429, EC 2.7.6.5). Catalysed by GTP pyrophosphokinase: C2U30_10515; GTP diphosphokinase / guanosine-3',5'-bis(diphosphate) 3'-diphosphatase: C2U30_13790.
Guanosine 3',5'-bis(diphosphate) <=> GDP. Guanosine 3',5'-bis(diphosphate) + H2O <=> GDP + Diphosphate (R00336, EC 3.1.7.2). Catalysed by GTP diphosphokinase / guanosine-3',5'-bis(diphosphate) 3'-diphosphatase: C2U30_13790.
GDP <=> GTP. GTP + Pyruvate <=> GDP + Phosphoenolpyruvate (R00430, EC 2.7.1.40). Catalysed by pyruvate kinase: C2U30_21520, pyk.
Guanine <=> GMP. GMP + Diphosphate <=> Guanine + 5-Phospho-alpha-D-ribose 1-diphosphate (R01229, EC 2.4.2.8). Catalysed by hypoxanthine phosphoribosyltransferase: hpt (C2U30_10215).
Xanthine <=> Xanthosine 5'-phosphate. Xanthosine 5'-phosphate + Diphosphate <=> Xanthine + 5-Phospho-alpha-D-ribose 1-diphosphate (R02142, EC 2.4.2.8). Catalysed by hypoxanthine phosphoribosyltransferase: hpt.
Xanthosine 5'-phosphate <=> Xanthosine. Xanthosine 5'-phosphate + H2O <=> Xanthosine + Orthophosphate (R02719, EC 3.1.3.5). Catalysed by 5'-nucleotidase: C2U30_00910; 5'/3'-nucleotidase: C2U30_10475; 5'-nucleotidase / UDP-sugar diphosphatase: ushA.
Xanthosine <=> Xanthine. Xanthosine + Orthophosphate <=> Xanthine + alpha-D-Ribose 1-phosphate (R02297, EC 2.4.2.1). Catalysed by purine-nucleoside phosphorylase: deoD.
dGTP <=> dGMP. dGTP + H2O <=> dGMP + Diphosphate (R01855, EC 3.6.1.-). Catalysed by XTP/dITP diphosphohydrolase: rdgB (C2U30_10370).
dGTP <=> Deoxyguanosine. dGTP + H2O <=> Deoxyguanosine + Triphosphate (R01856, EC 3.1.5.1). Catalysed by dGTPase: C2U30_18990.
Deoxyguanosine <=> dGMP. dGMP + H2O <=> Deoxyguanosine + Orthophosphate (R01968, EC 3.1.3.5, 3.1.3.89). Catalysed by 5'-nucleotidase: C2U30_00910; 5'/3'-nucleotidase: C2U30_10475; 5'-deoxynucleotidase: C2U30_03945; 5'-nucleotidase / UDP-sugar diphosphatase: ushA.
Deoxyguanosine <=> Guanine. Deoxyguanosine + Orthophosphate <=> Guanine + 2-Deoxy-D-ribose 1-phosphate (R01969, EC 2.4.2.1). Catalysed by purine-nucleoside phosphorylase: deoD.
Dihydrofolate <=> Folate. Dihydrofolate + NAD+ <=> Folate + NADH + H+ (R02235, EC 1.5.1.3). Catalysed by dihydrofolate reductase (trimethoprim resistance protein): C2U30_02785.
Folate <=> Tetrahydrofolate. Tetrahydrofolate + 2 NAD+ <=> Folate + 2 NADH + 2 H+ (R00937, EC 1.5.1.3). Catalysed by dihydrofolate reductase (trimethoprim resistance protein): C2U30_02785.
Tetrahydrofolate <=> 10-Formyltetrahydrofolate. 10-Formyltetrahydrofolate + H2O <=> Formate + Tetrahydrofolate (R00944, EC 3.5.1.10). Catalysed by formyltetrahydrofolate deformylase: purU (C2U30_21070).
Tetrahydrofolate <=> 5,10-Methenyltetrahydrofolate. 5'-Phosphoribosylglycinamide + 5,10-Methenyltetrahydrofolate + H2O <=> 5'-Phosphoribosyl-N-formylglycinamide + Tetrahydrofolate (R04326, EC 2.1.2.2). Catalysed by phosphoribosylglycinamide formyltransferase 1: C2U30_00060.
Folate <=> Tetrahydrofolate. Tetrahydrofolate + 2 NADP+ <=> Folate + 2 NADPH + 2 H+ (R00940, EC 1.5.1.3). Catalysed by dihydrofolate reductase (trimethoprim resistance protein): C2U30_02785.
Dihydrofolate <=> Folate. Dihydrofolate + NADP+ <=> Folate + NADPH + H+ (R02236, EC 1.5.1.3). Catalysed by dihydrofolate reductase (trimethoprim resistance protein): C2U30_02785.
Thiosulfate <=> Sulfite. Thiosulfate + Cyanide ion <=> Sulfite + Thiocyanate (R01931, EC 2.8.1.1). Catalysed by thiosulfate sulfurtransferase: C2U30_14800.
Adenosine <=> Adenine. Adenosine + Orthophosphate <=> Adenine + alpha-D-Ribose 1-phosphate (R01561, EC 2.4.2.1). Catalysed by purine-nucleoside phosphorylase: deoD.
dATP <=> dADP. dATP + Pyruvate <=> dADP + Phosphoenolpyruvate (R01138, EC 2.7.1.40). Catalysed by pyruvate kinase: C2U30_21520, pyk.
dADP <=> dAMP. ATP + dAMP <=> ADP + dADP (R01547, EC 2.7.4.3). Catalysed by adenylate kinase: C2U30_04775.
dAMP <=> Deoxyadenosine. dAMP + H2O <=> Deoxyadenosine + Orthophosphate (R02088, EC 3.1.3.5, 3.1.3.89). Catalysed by 5'-nucleotidase: C2U30_00910; 5'/3'-nucleotidase: C2U30_10475; 5'-deoxynucleotidase: C2U30_03945; 5'-nucleotidase / UDP-sugar diphosphatase: ushA.
Deoxyadenosine <=> Adenine. Deoxyadenosine + Orthophosphate <=> Adenine + 2-Deoxy-D-ribose 1-phosphate (R02557, EC 2.4.2.1). Catalysed by purine-nucleoside phosphorylase: deoD.
Hypoxanthine <=> Adenine. Adenine + H2O <=> Hypoxanthine + Ammonia (R01244, EC 3.5.4.2). Catalysed by adenine deaminase: C2U30_00915.
Hypoxanthine <=> Deoxyinosine. Deoxyinosine + Orthophosphate <=> Hypoxanthine + 2-Deoxy-D-ribose 1-phosphate (R02748, EC 2.4.2.1). Catalysed by purine-nucleoside phosphorylase: deoD.
IMP <=> Hypoxanthine. IMP + Diphosphate <=> Hypoxanthine + 5-Phospho-alpha-D-ribose 1-diphosphate (R01132, EC 2.4.2.8). Catalysed by hypoxanthine phosphoribosyltransferase: hpt.
IMP <=> GMP. IMP + Ammonia + NADP+ <=> GMP + NADPH + H+ (R01134, EC 1.7.1.7). Catalysed by GMP reductase: C2U30_08080.
3-Methyl-2-oxobutanoic acid <=> L-Valine. L-Valine + Pyruvate <=> 3-Methyl-2-oxobutanoic acid + L-Alanine (R01215, EC 2.6.1.66). Catalysed by valine--pyruvate aminotransferase: C2U30_13910; alanine-synthesizing transaminase: C2U30_05330.
3-Methyl-2-oxobutanoic acid <=> [Dihydrolipoyllysine-residue (2-methylpropanoyl)transferase] S-(2-methylpropanoyl)dihydrolipoyllysine. 3-Methyl-2-oxobutanoic acid + Enzyme N6-(lipoyl)lysine <=> [Dihydrolipoyllysine-residue (2-methylpropanoyl)transferase] S-(2-methylpropanoyl)dihydrolipoyllysine + CO2 (R01701, EC 1.2.4.4). Catalysed by 2-oxoisovalerate dehydrogenase E1 component subunit alpha: pdhA; 2-oxoisovalerate dehydrogenase E1 component subunit beta: C2U30_22285.
2-Oxobutanoate <=> Propanoyl-CoA. 2-Oxobutanoate + CoA <=> Propanoyl-CoA + Formate (R06987, EC 2.3.1.54). Catalysed by formate C-acetyltransferase: pflB.
2-Oxobutanoate <=> 2-(alpha-Hydroxypropyl)thiamine diphosphate. 2-Oxobutanoate + Thiamin diphosphate <=> 2-(alpha-Hydroxypropyl)thiamine diphosphate + CO2 (R10996, EC 1.2.4.4). Catalysed by 2-oxoisovalerate dehydrogenase E1 component subunit alpha: pdhA; 2-oxoisovalerate dehydrogenase E1 component subunit beta: C2U30_22285.
2-(alpha-Hydroxypropyl)thiamine diphosphate <=> Enzyme N6-(S-propyldihydrolipoyl)lysine. 2-(alpha-Hydroxypropyl)thiamine diphosphate + Enzyme N6-(lipoyl)lysine <=> Enzyme N6-(S-propyldihydrolipoyl)lysine + Thiamin diphosphate (R10997, EC 1.2.4.4). Catalysed by 2-oxoisovalerate dehydrogenase E1 component subunit alpha: pdhA; 2-oxoisovalerate dehydrogenase E1 component subunit beta: C2U30_22285.
(S)-3-Methyl-2-oxopentanoic acid <=> [Dihydrolipoyllysine-residue (2-methylpropanoyl)transferase] S-(2-methylbutanoyl)dihydrolipoyllysine. (S)-3-Methyl-2-oxopentanoic acid + Enzyme N6-(lipoyl)lysine <=> [Dihydrolipoyllysine-residue (2-methylpropanoyl)transferase] S-(2-methylbutanoyl)dihydrolipoyllysine + CO2 (R04225, EC 1.2.4.4). Catalysed by 2-oxoisovalerate dehydrogenase E1 component subunit alpha: pdhA; 2-oxoisovalerate dehydrogenase E1 component subunit beta: C2U30_22285.
(S)-2-Methylbutanoyl-CoA <=> [Dihydrolipoyllysine-residue (2-methylpropanoyl)transferase] S-(2-methylbutanoyl)dihydrolipoyllysine. (S)-2-Methylbutanoyl-CoA + Enzyme N6-(dihydrolipoyl)lysine <=> CoA + [Dihydrolipoyllysine-residue (2-methylpropanoyl)transferase] S-(2-methylbutanoyl)dihydrolipoyllysine (R03174, EC 2.3.1.168). Catalysed by 2-oxoisovalerate dehydrogenase E2 component (dihydrolipoyl transacylase): C2U30_22290.
D-Fructose <=> D-Fructose 6-phosphate. ATP + D-Fructose <=> ADP + D-Fructose 6-phosphate (R00760, EC 2.7.1.4). Catalysed by fructokinase: C2U30_10670.
D-Fructose 1-phosphate <=> D-Fructose 1,6-bisphosphate. ATP + D-Fructose 1-phosphate <=> ADP + D-Fructose 1,6-bisphosphate (R13203, EC 2.7.1.56). Catalysed by 1-phosphofructokinase: pfkB (C2U30_02320).
D-Fructose <=> D-Fructose 1-phosphate. Protein N(pi)-phospho-L-histidine + D-Fructose <=> Protein histidine + D-Fructose 1-phosphate (R03232, EC 2.7.1.202). Catalysed by fructose PTS system EIIBC or EIIC component: C2U30_02325.
alpha-D-Glucose <=> beta-D-Glucose (R01602, EC 5.1.3.3). Catalysed by aldose 1-epimerase: C2U30_13045.
alpha-D-Glucose 6-phosphate <=> alpha-D-Glucose. Protein N(pi)-phospho-L-histidine + D-Glucose <=> Protein histidine + alpha-D-Glucose 6-phosphate (R02738, EC 2.7.1.199). Catalysed by sugar PTS system EIIA component: C2U30_21280; glucose PTS system EIICB or EIICBA component: C2U30_20470.
CMP <=> Cytidine. CMP + H2O <=> Cytidine + Orthophosphate (R00511, EC 3.1.3.5). Catalysed by 5'-nucleotidase: C2U30_00910; 5'/3'-nucleotidase: C2U30_10475; 5'-nucleotidase / UDP-sugar diphosphatase: ushA.
Cytidine <=> Uridine. Cytidine + H2O <=> Uridine + Ammonia (R01878, EC 3.5.4.5). Catalysed by cytidine deaminase: C2U30_04585.
CMP <=> Cytidine. ATP + Cytidine <=> ADP + CMP (R00513, EC 2.7.1.48). Catalysed by uridine kinase: C2U30_03010.
CMP <=> Cytidine. UTP + Cytidine <=> UDP + CMP (R00516). Catalysed by uridine kinase: C2U30_03010.
CMP <=> Cytidine. GTP + Cytidine <=> GDP + CMP (R00517, EC 2.7.1.48). Catalysed by uridine kinase: C2U30_03010.
CMP <=> Cytidine. dATP + Cytidine <=> dADP + CMP (R01548). Catalysed by uridine kinase: C2U30_03010.
CMP <=> Cytidine. dGTP + Cytidine <=> dGDP + CMP (R02091). Catalysed by uridine kinase: C2U30_03010.
CMP <=> Cytidine. dCTP + Cytidine <=> dCDP + CMP (R02371). Catalysed by uridine kinase: C2U30_03010.
CMP <=> Cytidine. dUTP + Cytidine <=> dUDP + CMP (R02372). Catalysed by uridine kinase: C2U30_03010.
dCTP <=> dUTP. dCTP + H2O <=> dUTP + Ammonia (R02325, EC 3.5.4.13). Catalysed by dCTP deaminase: C2U30_03005.
L-Serine <=> D-Serine (R00589, EC 5.1.1.10). Catalysed by amino-acid racemase: alr.
D-Serine <=> Pyruvate. D-Serine <=> Pyruvate + Ammonia (R00221, EC 4.3.1.18). Catalysed by D-serine dehydratase: dsdA (C2U30_21600).
L-Serine <=> Dehydroalanine. L-Serine <=> Dehydroalanine + H2O (R00590, EC 4.3.1.17). Catalysed by L-serine dehydratase: C2U30_03420.
L-Serine <=> 5,10-Methylenetetrahydromethanopterin. L-Serine + 5,6,7,8-Tetrahydromethanopterin <=> 5,10-Methylenetetrahydromethanopterin + Glycine + H2O (R09099, EC 2.1.2.1). Catalysed by glycine hydroxymethyltransferase: glyA.
Heme <=> Heme O. Heme + H2O + trans,trans-Farnesyl diphosphate <=> Heme O + Diphosphate (R07411, EC 2.5.1.141). Catalysed by heme o synthase: C2U30_11240, C2U30_21870.
Heme O <=> Heme A. Heme O + H2O + 2 Acceptor <=> Heme A + 2 Reduced acceptor (R07412, EC 1.17.99.9). Catalysed by heme a synthase: C2U30_11245.
alpha-D-Ribose 1-phosphate <=> D-Ribose 5-phosphate (R01057, EC 5.4.2.7). Catalysed by phosphopentomutase: C2U30_17410.
UMP <=> Uridine. UMP + H2O <=> Uridine + Orthophosphate (R00963, EC 3.1.3.5). Catalysed by 5'-nucleotidase: C2U30_00910; 5'/3'-nucleotidase: C2U30_10475; 5'-nucleotidase / UDP-sugar diphosphatase: ushA.
UMP <=> Uracil. UMP + Diphosphate <=> Uracil + 5-Phospho-alpha-D-ribose 1-diphosphate (R00966, EC 2.4.2.9). Catalysed by uracil phosphoribosyltransferase: C2U30_00070.
UMP <=> Uridine. UTP + Uridine <=> UDP + UMP (R00967). Catalysed by uridine kinase: C2U30_03010.
UMP <=> Uridine. GTP + Uridine <=> GDP + UMP (R00968, EC 2.7.1.48). Catalysed by uridine kinase: C2U30_03010.
UMP <=> Uridine. ITP + Uridine <=> IDP + UMP (R00970). Catalysed by uridine kinase: C2U30_03010.
UMP <=> Uridine. dGTP + Uridine <=> dGDP + UMP (R01880). Catalysed by uridine kinase: C2U30_03010.
UMP <=> Uridine. dTTP + Uridine <=> dTDP + UMP (R02097). Catalysed by uridine kinase: C2U30_03010.
UMP <=> Uridine. dCTP + Uridine <=> dCDP + UMP (R02327). Catalysed by uridine kinase: C2U30_03010.
UMP <=> Uridine. dUTP + Uridine <=> dUDP + UMP (R02332). Catalysed by uridine kinase: C2U30_03010.
Thiamin diphosphate <=> Thiamin monophosphate. Thiamin diphosphate + H2O <=> Thiamin monophosphate + Orthophosphate (R00615, EC 3.6.1.-). Catalysed by ribosome biogenesis GTPase / thiamine phosphate phosphatase: C2U30_09675.
Thiamin diphosphate <=> Thiamin triphosphate. Thiamin diphosphate + ADP <=> Thiamin triphosphate + AMP (R11319, EC 2.7.4.3). Catalysed by adenylate kinase: C2U30_04775.
2-Polyprenyl-6-methoxy-1,4-benzoquinone <=> 2-Polyprenyl-3-methyl-6-methoxy-1,4-benzoquinone. 2-Polyprenyl-6-methoxy-1,4-benzoquinone + S-Adenosyl-L-methionine <=> 2-Polyprenyl-3-methyl-6-methoxy-1,4-benzoquinone + S-Adenosyl-L-homocysteine (R08774). Catalysed by demethylmenaquinone methyltransferase / 2-methoxy-6-polyprenyl-1,4-benzoquinol methylase: C2U30_14690.
2-Polyprenyl-3-methyl-6-methoxy-1,4-benzoquinone <=> 2-Polyprenyl-3-methyl-5-hydroxy-6-methoxy-1,4-benzoquinone. 2-Polyprenyl-3-methyl-6-methoxy-1,4-benzoquinone + Reduced acceptor + Oxygen <=> 2-Polyprenyl-3-methyl-5-hydroxy-6-methoxy-1,4-benzoquinone + Acceptor + H2O (R08775, EC 1.14.13.-). Catalysed by 3-demethoxyubiquinol 3-hydroxylase: ubiF.
Links Ubiquinol and Ubiquinone. 2 Ubiquinol + Oxygen + 4 H+ <=> 2 Ubiquinone + 2 H2O + 4 H+ (R11325, EC 7.1.1.7). Catalysed by cytochrome bd ubiquinol oxidase subunit I: C2U30_05870, C2U30_18295; cytochrome bd ubiquinol oxidase subunit II: cydB (C2U30_05865), cydB (C2U30_18300).
Links Ubiquinol and Ubiquinone. 2 Ubiquinol + Oxygen + 8 H+ <=> 2 Ubiquinone + 2 H2O + 8 H+ (R11335, EC 7.1.1.3). Catalysed by cytochrome o ubiquinol oxidase subunit II: C2U30_21850; cytochrome o ubiquinol oxidase subunit I: C2U30_21855.
UDP-N-acetylmuramoyl-L-alanyl-gamma-D-glutamyl-meso-2,6-diaminopimelate <=> UDP-N-acetylmuramoyl-L-alanyl-D-glutamyl-6-carboxy-L-lysyl-D-alanyl-D-alanine. ATP + UDP-N-acetylmuramoyl-L-alanyl-gamma-D-glutamyl-meso-2,6-diaminopimelate + D-Alanyl-D-alanine <=> ADP + Orthophosphate + UDP-N-acetylmuramoyl-L-alanyl-D-glutamyl-6-carboxy-L-lysyl-D-alanyl-D-alanine (R04617, EC 6.3.2.10). Catalysed by UDP-N-acetylmuramoyl-tripeptide--D-alanyl-D-alanine ligase: C2U30_16870.
UDP-N-acetylmuramoyl-L-alanyl-D-glutamyl-6-carboxy-L-lysyl-D-alanyl-D-alanine <=> Undecaprenyl-diphospho-N-acetylmuramoyl-L-alanyl-D-glutamyl-meso-2,6-diaminopimeloyl-D-alanyl-D-alanine. UDP-N-acetylmuramoyl-L-alanyl-D-glutamyl-6-carboxy-L-lysyl-D-alanyl-D-alanine + di-trans,poly-cis-Undecaprenyl phosphate <=> UMP + Undecaprenyl-diphospho-N-acetylmuramoyl-L-alanyl-D-glutamyl-meso-2,6-diaminopimeloyl-D-alanyl-D-alanine (R05630, EC 2.7.8.13). Catalysed by phospho-N-acetylmuramoyl-pentapeptide-transferase: C2U30_16875.
Undecaprenyl-diphospho-N-acetylmuramoyl-L-alanyl-D-glutamyl-meso-2,6-diaminopimeloyl-D-alanyl-D-alanine <=> Undecaprenyl-diphospho-N-acetylmuramoyl-(N-acetylglucosamine)-L-alanyl-D-glutamyl-meso-2,6-diaminopimeloyl-D-alanyl-D-alanine. Undecaprenyl-diphospho-N-acetylmuramoyl-L-alanyl-D-glutamyl-meso-2,6-diaminopimeloyl-D-alanyl-D-alanine + UDP-N-acetyl-alpha-D-glucosamine <=> Undecaprenyl-diphospho-N-acetylmuramoyl-(N-acetylglucosamine)-L-alanyl-D-glutamyl-meso-2,6-diaminopimeloyl-D-alanyl-D-alanine + UDP (R05032, EC 2.4.1.227). Catalysed by UDP-N-acetylglucosamine--N-acetylmuramyl-(pentapeptide) pyrophosphoryl-undecaprenol N-acetylglucosamine transferase: murG (C2U30_16890).
Sucrose <=> D-Glucose + D-Fructose. Sucrose + H2O <=> D-Fructose + D-Glucose (R00801, EC 3.2.1.20). Catalysed by alpha-glucosidase: C2U30_13280.
alpha,alpha'-Trehalose 6-phosphate <=> D-Glucose. H2O + alpha,alpha'-Trehalose 6-phosphate <=> D-Glucose + D-Glucose 6-phosphate (R00837, EC 3.2.1.93). Catalysed by trehalose-6-phosphate hydrolase: treC (C2U30_11345).
UDP-glucose <=> Cellulose. UDP-glucose + Cellulose <=> UDP + Cellulose (R02889, EC 2.4.1.12). Catalysed by cellulose synthase (UDP-forming): bcsA (C2U30_18160).
Cellulose <=> Cellodextrin. Cellulose + H2O <=> Cellulose + Cellodextrin (R11307, EC 3.2.1.4). Catalysed by endoglucanase: C2U30_20190.
Cellodextrin <=> Cellobiose (R11308, EC 3.2.1.4). Catalysed by endoglucanase: C2U30_20190.
O-Succinyl-L-homoserine <=> 2-Oxobutanoate. O-Succinyl-L-homoserine + H2O <=> 2-Oxobutanoate + Succinate + Ammonia (R00999, EC 2.5.1.48). Catalysed by cystathionine gamma-synthase: metB.
O-Succinyl-L-homoserine <=> L-Homocysteine. O-Succinyl-L-homoserine + Hydrogen sulfide <=> L-Homocysteine + Succinate (R01288, EC 2.5.1.48). Catalysed by cystathionine gamma-synthase: metB.
3-Hydroxyanthranilate <=> Cinnavalininate. 2 3-Hydroxyanthranilate + 4 Oxygen <=> Cinnavalininate + 2 Superoxide + 2 Hydrogen peroxide + 2 H+ (R02670, EC 1.11.1.21). Catalysed by catalase-peroxidase: katG.
Nicotinate D-ribonucleotide <=> Nicotinate. Nicotinate D-ribonucleotide + Diphosphate + ADP + Orthophosphate <=> Nicotinate + 5-Phospho-alpha-D-ribose 1-diphosphate + ATP + H2O + H+ (R01724, EC 6.3.4.21). Catalysed by nicotinate phosphoribosyltransferase: pncB (C2U30_13410).
Nicotinate D-ribonucleotide <=> Nicotinate D-ribonucleoside. Nicotinate D-ribonucleotide + H2O <=> Nicotinate D-ribonucleoside + Orthophosphate (R03346, EC 3.1.3.5). Catalysed by 5'-nucleotidase: C2U30_00910; 5'/3'-nucleotidase: C2U30_10475; 5'-nucleotidase / UDP-sugar diphosphatase: ushA.
Nicotinate D-ribonucleoside <=> Nicotinate. Nicotinate D-ribonucleoside + Orthophosphate <=> Nicotinate + alpha-D-Ribose 1-phosphate + H+ (R02295, EC 2.4.2.1). Catalysed by purine-nucleoside phosphorylase: deoD.
dGDP <=> dGTP. dGTP + Pyruvate <=> dGDP + Phosphoenolpyruvate (R01858, EC 2.7.1.40). Catalysed by pyruvate kinase: C2U30_21520, pyk.
Links Enzyme N6-(lipoyl)lysine + 4-Methyl-2-oxopentanoate and [Dihydrolipoyllysine-residue (2-methylpropanoyl)transferase] S-(3-methylbutanoyl)dihydrolipoyllysine. 4-Methyl-2-oxopentanoate + Enzyme N6-(lipoyl)lysine <=> [Dihydrolipoyllysine-residue (2-methylpropanoyl)transferase] S-(3-methylbutanoyl)dihydrolipoyllysine + CO2 (R01702, EC 1.2.4.4). Catalysed by 2-oxoisovalerate dehydrogenase E1 component subunit alpha: pdhA; 2-oxoisovalerate dehydrogenase E1 component subunit beta: C2U30_22285.
L-Alanine <=> Pyruvate. L-Alanine + NAD+ + H2O <=> Pyruvate + Ammonia + NADH + H+ (R00396, EC 1.4.1.1). Catalysed by alanine dehydrogenase: ald (C2U30_04235).
L-Alanine <=> D-Alanine (R00401, EC 5.1.1.1). Catalysed by alanine racemase: alr (C2U30_04890), alr (C2U30_19790).
L-Citrulline <=> L-Arginine. L-Arginine + H2O <=> L-Citrulline + Ammonia (R00552, EC 3.5.3.6). Catalysed by arginine deiminase: arcA (C2U30_12990).
L-Arginine <=> D-Arginine (R00567, EC 5.1.1.10). Catalysed by amino-acid racemase: alr.
Indole <=> L-Tryptophan. L-Tryptophan + H2O <=> Indole + Pyruvate + Ammonia (R00673, EC 4.1.99.1). Catalysed by tryptophanase: tnaA (C2U30_14875).
Indole <=> L-Tryptophan. L-Serine + Indole <=> L-Tryptophan + H2O (R00674, EC 4.2.1.20). Catalysed by tryptophan synthase beta chain: trpB.
Pyridoxal phosphate <=> Pyridoxamine phosphate. Pyridoxamine phosphate + H2O + Oxygen <=> Pyridoxal phosphate + Ammonia + Hydrogen peroxide (R00277, EC 1.4.3.5). Catalysed by pyridoxamine 5'-phosphate oxidase: pdxH.
D-Gluconic acid <=> 6-Phospho-D-gluconate. ATP + D-Gluconic acid <=> ADP + 6-Phospho-D-gluconate (R01737, EC 2.7.1.12). Catalysed by gluconokinase: idnK (C2U30_15705).
O-Phospho-L-serine <=> L-Cysteine. O-Phospho-L-serine + Hydrogen sulfide <=> L-Cysteine + Orthophosphate (R07274, EC 2.5.1.47). Catalysed by cysteine synthase: cysK.
Thiamine <=> Thiamin monophosphate. ATP + Thiamine <=> ADP + Thiamin monophosphate (R02134, EC 2.7.1.89). Catalysed by thiamine kinase: C2U30_05170.
Thymine <=> Thymidine. Thymidine + Orthophosphate <=> Thymine + 2-Deoxy-D-ribose 1-phosphate (R01570, EC 2.4.2.4). Catalysed by thymidine phosphorylase: deoA (C2U30_17405).
Thymidine <=> dTMP. ATP + Thymidine <=> ADP + dTMP (R01567, EC 2.7.1.21). Catalysed by thymidine kinase: C2U30_01555.
Thymidine <=> dTMP. dTMP + H2O <=> Thymidine + Orthophosphate (R01569, EC 3.1.3.5, 3.1.3.89). Catalysed by 5'-nucleotidase: C2U30_00910; 5'/3'-nucleotidase: C2U30_10475; 5'-deoxynucleotidase: C2U30_03945; 5'-nucleotidase / UDP-sugar diphosphatase: ushA.
7,8-Diaminononanoate <=> 8-Amino-7-(carboxyamino)nonanoate. 7,8-Diaminononanoate + CO2 <=> 8-Amino-7-(carboxyamino)nonanoate (R12933, EC 6.3.3.3). Catalysed by dethiobiotin synthetase: bioD.
